Nucleotide salvage pathway in Escherichia coli BCE030 MS 09
Subsystem of AGORA2 Escherichia coli BCE030 MS 09, a genome-scale metabolic model of Escherichia coli BCE030 MS 09, version 2.01. It holds 4 reactions and 6 genes.

- Adenine + 5-Phospho-alpha-D-ribose 1-diphosphate -> AMP + Diphosphate in the cytosol. Adenine Phosphoribosyltransferase (EC 2.4.2.7, 2.4.2.8), encoded by WP_000127356.1 or ECBCE030MS09_RS21660.
- Guanine + 5-Phospho-alpha-D-ribose 1-diphosphate -> GMP + Diphosphate in the cytosol. Guanine Phosphoribosyltransferase (EC 2.4.2.22, 2.4.2.7, 2.4.2.8), encoded by ECBCE030MS09_RS23260 or ECBCE030MS09_RS22500.
- Hypoxanthine + 5-Phospho-alpha-D-ribose 1-diphosphate -> IMP + Diphosphate in the cytosol. Hypoxanthine Phosphoribosyltransferase (Hypoxanthine) (EC 2.4.2.8), encoded by ECBCE030MS09_RS23260.
- 5-Phospho-alpha-D-ribose 1-diphosphate + uracil -> Diphosphate + UMP in the cytosol. uracil phosphoribosyltransferase (EC 2.4.2.9), encoded by (WP_001295473.1 or ECBCE030MS09_RS11745) and unknown gene.